Inorganic Ion Transport and Metabolism in an organism or community that the file does not name
Subsystem of M_xanthus_model_V5_5 (BondonMickael/M_xanthus-E_coli-Predation), a genome-scale metabolic model of an organism or community that the file does not name. It holds 6 reactions and 62 genes.
The model file names no subsystems; reactions are grouped by the subsystem or pathway that their identifiers have in BiGG, VMH, KEGG or MetaCyc, so a group may be only a fragment of its pathway.

reaction | equation | compartment | EC | gene rule | PMID
rxn05595_c: potassium irreversible transport via proton symporter | H+ [extracellular space] + K+ [extracellular space] <-> H+ [cytosol] + K+ [cytosol] | several | 2.A.37.-.- | MXAN_0341 | -
rxn05145_c: phosphate-transporting ATPase [c] | ATP [cytosol] + H2O [cytosol] + Phosphate [extracellular space] -> ADP [cytosol] + H+ [cytosol] + 2 Phosphate [cytosol] | several | 7.3.2.1, 3.6.3.27 | (MXAN_4789 and MXAN_4791 and MXAN_4790 and MXAN_4788) or (MXAN_1124 and MXAN_2833 and MXAN_4074 and MXAN_0559 and MXAN_0995 and MXAN_2430 and MXAN_6402 and MXAN_3718 and MXAN_1377 and MXAN_4174 and MXAN_0596 and MXAN_2407 and MXAN_3986 and MXAN_1060 and MXAN_3208 and MXAN_7226 and MXAN_6765 and MXAN_4586 and MXAN_5712 and MXAN_5699 and MXAN_3911 and MXAN_1547 and MXAN_7145 and MXAN_1597 and MXAN_6003 and MXAN_4750 and MXAN_7144 and MXAN_1790 and MXAN_5168 and MXAN_0629 and MXAN_6475 and MXAN_0622 and MXAN_4102 and MXAN_5584 and MXAN_3908 and MXAN_0554 and MXAN_3339 and MXAN_4878 and MXAN_0250) | -
rxn05528_c: Copper-transporting ATPase [c] | ATP [cytosol] + Cu2+ [cytosol] + H2O [cytosol] -> ADP [cytosol] + Cu2+ [extracellular space] + H+ [cytosol] + Phosphate [cytosol] | several | 3.6.3.4, 3.6.3.- | MXAN_5794 and MXAN_6281 and MXAN_5984 and MXAN_3415 and MXAN_3421 and MXAN_3422 and MXAN_5543 and MXAN_3423 and MXAN_0979 and MXAN_4270 | -
rxn05153_c: sulfate-transporting ATPase [c] | ATP [cytosol] + H2O [cytosol] + Sulfate [extracellular space] -> ADP [cytosol] + H+ [cytosol] + Phosphate [cytosol] + Sulfate [cytosol] | several | 3.6.3.25 | MXAN_5807 or (MXAN_4820 and MXAN_4818 and MXAN_4821 and MXAN_4819) | -
rxn08762_c: K(+)-importing ATPase [c] | ATP [cytosol] + H2O [cytosol] + K+ [extracellular space] -> ADP [cytosol] + H+ [cytosol] + K+ [cytosol] + Phosphate [cytosol] | several | 3.6.3.12, 3.6.3.10 | MXAN_0165 and MXAN_0164 and MXAN_0166 | -
rxn08502_e: enterobactin Fe(III) binding (spontaneous) | fe3 + Enterobactin <-> Fe-enterochlin | extracellular space | - | - | -